A KEGG organism pathway
Organism: Bifidobacterium adolescentis 22L (Prokaryotes > Bacteria > Actinomycetota > Bifidobacterium)
Projected from a reference pathway through KEGG orthologs, so not all of it need apply to this organism.

[Reactions]
  Succinate + Quinone => Fumarate + Hydroquinone. Quinone + Succinate <=> Hydroquinone + Fumarate (R02164, EC 1.3.5.1). Catalysed by succinate dehydrogenase flavoprotein subunit: BADO_0606; succinate dehydrogenase iron-sulfur subunit: BADO_0605.

[Other genes on the map]
  BADO_1602: F0F1 ATP synthase subunit alpha [K02111; EC 7.1.2.2, 7.2.2.1]
  BADO_1604: F0F1 ATP synthase subunit beta [K02112; EC 7.1.2.2, 7.2.2.1]
  BADO_1603: F0F1 ATP synthase subunit gamma [K02115]
  BADO_1601: F0F1 ATP synthase subunit delta [K02113]
  BADO_1605: F0F1 ATP synthase subunit epsilon [K02114]
  BADO_1598: F0F1 ATP synthase subunit A [K02108]
  BADO_1600: F0F1 ATP synthase subunit B [K02109]
  BADO_1599: ATP synthase C chain [K02110]
  BADO_1571: inorganic pyrophosphatase [K01507; EC 3.6.1.1]
  BADO_0137: polyphosphate kinase [K00937; EC 2.7.4.1]

This pathway is Oxidative phosphorylation - Bifidobacterium adolescentis 22L.
KEGG pathway badl00190
Class: Metabolism > Energy metabolism

[Modules complete in this genome]
  F-type ATPase, prokaryotes and chloroplasts (M00157)
